AGORA2 Helicobacter pylori G27: Alanine and aspartate metabolism
Organism: Helicobacter pylori G27
9 reactions and 9 genes.
Reactions are grouped by the subsystem they have in other AGORA2 strains.

1. L-alanine dehydrogenase (ALAD_L), EC 1.4.1.1
   L-alanine + H2O + NAD+ -> H+ + NADH + Ammonium + Pyruvate  (cytoplasm)
   Genes: 563041.6.1588.peg

2. Alanine Racemase (ALAR), EC 5.1.1.1
   L-alanine <-> D-alanine  (cytoplasm)
   Genes: 563041.6.959.peg
   Rhea 20252; KEGG R00401; MetaNetX MNXR95693

3. D-alanine--D-alanine ligase (EC 6.3.2.4) (ALAALA)
   2 D-alanine + ATP -> ADP + D-Alanyl-D-alanine + H+ + phosphate  (cytoplasm)
   MetaNetX MNXR614

4. D-Amino acid dehydrogenase (DAAD), EC 1.4.99.1
   D-alanine + FAD + H2O -> FADH2 + Ammonium + Pyruvate  (cytoplasm)
   Genes: HPG27_RS04605
   MetaNetX MNXR82105

5. Argininosuccinate Lyase (ARGSL), EC 4.3.2.1
   N(omega)-(L-Arginino)succinate <-> L-arginine + Fumarate  (cytoplasm)
   Genes: 563041.6.1147_25.peg
   Rhea 24023; KEGG R01086; MetaNetX MNXR95948

6. L Aspartate ammonia ligase ADP forming, irreversible (ASPNH4Li)
   L-aspartate + ATP + Ammonium -> ADP + L-asparagine + H+ + phosphate  (cytoplasm)
   Genes: WP_001197145.1

7. L-Asparagine Amidohydrolase / Cyanoamino Acid Metabolism / Nitrogen Metabolism Ec:3.5.1.1 Ec:3.5.1.38 (r0127)
   L-asparagine + H2O -> L-aspartate + Ammonium  (cytoplasm)
   Genes: 563041.6.731_15.peg
   MetaNetX MNXR81754

8. L-aspartase (ASPT), EC 4.3.1.1
   L-aspartate -> Fumarate + Ammonium  (cytoplasm)
   Genes: HPG27_RS03165 or WP_001217517.1
   Rhea 16604; KEGG R00490; MetaNetX MNXR96099

9. Aspartate Transaminase (ASPTA), EC 2.6.1.1
   2-Oxoglutarate + L-aspartate <-> L-glutamate + Oxaloacetate  (cytoplasm)
   Genes: 563041.6.677.peg
   Rhea 21827; KEGG R00355; MetaNetX MNXR96079